Tyrosine metabolism in an organism or community that the file does not name
Subsystem of S75_minglc_871_04-11-2021 (andreas-wagner-uzh/community-assembly-2022), a genome-scale metabolic model of an organism or community that the file does not name. It holds 11 reactions.
The model file names no subsystems; reactions are grouped by the subsystem or pathway that their identifiers have in BiGG, VMH, KEGG or MetaCyc, so a group may be only a fragment of its pathway.

1. 1,2-Benzenediol:oxygen oxidoreductase
   O2 + 2 L-Tyrosine -> 2 L-Dopa  (cytosol)

2. rxn02883
   H2O + 2-Oxohept-3-enedioate -> 2,4-Dihydroxyhept-2-enedioate  (cytosol)

3. 3-Fumarylpyruvate acylhydrolase
   H2O + 3-Fumarylpyruvate -> Pyruvate + fum  (cytosol)

4. 3,4-Dihydroxymandelaldehyde:NAD+ oxidoreductase
   H2O + NAD + 3,4-Dihydroxymandelaldehyde <-> NADH + H+ + Dihydroxymandelic acid  (cytosol)

5. L-Tyrosine ammonia-lyase
   L-Tyrosine -> NH3 + 4-Coumarate  (cytosol)

6. L-Tyrosine carboxy-lyase
   L-Tyrosine -> CO2 + tym  (cytosol)

7. L-Tyrosine,tetrahydrobiopterin:oxygen oxidoreductase
   O2 + L-Tyrosine + Tetrahydrobiopterin -> H2O + Dihydrobiopterin + L-Dopa  (cytosol)

8. L-Tyrosine:oxygen oxidoreductase
   O2 + 2 H+ + L-Tyrosine -> H2O + L-Dopa  (cytosol)

9. 4-(2-Aminoethyl)-1,2-benzenediol:oxygen
   H2O + O2 + dopa -> NH3 + H2O2 + 34dhpac  (cytosol)

10. rxn02885
   2-Oxohept-3-enedioate <-> 2-Hydroxyhepta-2,4-dienedioate  (cytosol)

11. L-Tyrosine:oxygen oxidoreductase (deaminating)
   H2O + O2 + L-Tyrosine -> NH3 + H2O2 + p-hydroxyphenylpyruvate  (cytosol)